Isoquinoline alkaloid biosynthesis in Methylomonas methanica (strain MC09)
Subsystem of Path2Models BMID000000141724, a genome-scale metabolic model of Methylomonas methanica (strain MC09). It holds 3 reactions and 5 genes.
The model assigns no subsystems; reactions are grouped by the KEGG pathway of their KEGG reaction, so a group may be only a fragment of its pathway. Arrows are two-way because the pipeline did not curate directions.

1. 4-(2-Aminoethyl)-1,2-benzenediol:oxygen oxidoreductase(deaminating)(flavin-containing) (MNXR222_i), EC 1.4.3.21, 1.4.3.4, 1.4.3.6, 1.4.9.2
   H2O + dopamine + dioxygen <=> 3,4-dihydroxyphenylacetaldehyde + NH4(+) + hydrogen peroxide  (intracellular)
   Genes: Metme_2209
   KEGG R04300

2. L-Tyrosine:oxygen oxidoreductase (deaminating) (MNXR14134_i), EC 1.4.3.2
   H(+) + H2O + dioxygen + L-tyrosine zwitterion <=> H(+) + NH4(+) + 3-(4-hydroxyphenyl)pyruvate + hydrogen peroxide  (intracellular)
   Genes: Metme_0677 or Metme_1879 or Metme_2593
   KEGG R00729

3. L-tyrosine:2-oxoglutarate aminotransferase (MNXR32524_i), EC 2.6.1.1, 2.6.1.5, 2.6.1.57, 2.6.1.9
   2-oxoglutarate + L-tyrosine zwitterion <=> 3-(4-hydroxyphenyl)pyruvate + L-glutamate  (intracellular)
   Genes: Metme_2593 or Metme_0677 or Metme_1879 or MetaCyc_GH4A_2124_MONOMER
   KEGG R00734